AGORA2 Lactobacillus iners LactinV 11V1 d: Folate metabolism
Organism: Lactobacillus iners LactinV 11V1 d
19 reactions and 19 genes.
Reactions are grouped by the subsystem they have in other AGORA2 strains.

- 5-formyltetrahydrofolate(2-) + L-glutamate <-> proton + N-Formyl-L-glutamate + 5,6,7,8-Tetrahydrofolate in the cytoplasm. 5-Formyltetrahydrofolate:L-glutamate N-formiminotransferase, encoded by HMPREF9214_RS00870 or WP_006730116.1.
- 7,8-Dihydrofolate + proton + Nicotinamide adenine dinucleotide phosphate - reduced <-> Nicotinamide adenine dinucleotide phosphate + 5,6,7,8-Tetrahydrofolate in the cytoplasm. Dihydrofolate Reductase (EC 1.5.1.3), encoded by 879300.3.888_12.peg.
- ATP + L-glutamate + 5,6,7,8-Tetrahydrofolate -> ADP + proton + hydrogenphosphate + Tetrahydrofolyl-[Glu](2) in the cytoplasm. TetrahydrofolateL-glutamate gamma-ligase (ADP-forming) (EC 6.3.2.17), encoded by 879300.3.1188_11_19.peg or 879300.3.206_11_19.peg or 879300.3.207_11_19.peg.
- ATP + Formate + 5,6,7,8-Tetrahydrofolate -> 10-Formyltetrahydrofolate + ADP + hydrogenphosphate in the cytoplasm. Formate-Tetrahydrofolate Ligase (EC 6.3.2.17), encoded by HMPREF9214_RS04470 or WP_006730753.1.
- 10-Formyltetrahydrofolate + ATP + 4 L-glutamate -> 10-formyltetrahydrofolate-[Glu](5) + ADP + 3 Water + proton + hydrogenphosphate in the cytoplasm. Folylpolyglutamate Synthetase (10Fthf) (EC 6.3.2.17), encoded by HMPREF9214_RS05770 and HMPREF9214_RS05770.
- Water + 5,10-Methenyltetrahydrofolate <-> 10-Formyltetrahydrofolate + proton in the cytoplasm. Methenyltetrahydrofolate Cyclohydrolase (EC 3.5.4.9), encoded by WP_006730753.1 or HMPREF9214_RS04470.
- 5-Formiminotetrahydrofolate + L-glutamate <-> N-Formimidoyl-L-glutamate + proton + 5,6,7,8-Tetrahydrofolate in the cytoplasm. Glutamate formiminotransferase (EC 2.1.2.5) @ Glutamate formyltransferase, encoded by HMPREF9214_RS00870 or WP_006730116.1.
- Dihydroneopterin -> 2-Amino-4-hydroxy-6-hydroxymethyl-7,8-dihydropteridine + glycolaldehyde in the cytoplasm. dihydroneopterin aldolase (EC 4.1.2.25), encoded by 879300.3.1191_7.peg.
- 2-Amino-4-hydroxy-6-hydroxymethyl-7,8-dihydropteridine + 4-Aminobenzoate -> Dihydropteroate + Water in the cytoplasm. dihydropteroate synthase (EC 2.5.1.15), encoded by HMPREF9214_RS05760 or WP_006730963.1.
- ATP + Dihydropteroate + L-glutamate -> ADP + 7,8-Dihydrofolate + proton + hydrogenphosphate in the cytoplasm. dihydrofolate synthase (EC 6.3.2.12), encoded by 879300.3.1188_11_19.peg or 879300.3.206_11_19.peg or 879300.3.207_11_19.peg.
- 7,8-Dihydrofolate + Nicotinamide adenine dinucleotide phosphate <-> Folate + Nicotinamide adenine dinucleotide phosphate - reduced in the cytoplasm. dihydrofolate reductase (EC 1.5.1.3), encoded by HMPREF9214_RS04315.
- 2-Amino-4-hydroxy-6-hydroxymethyl-7,8-dihydropteridine + ATP -> 2-Amino-4-hydroxy-6-hydroxymethyl-7,8-dihydropteridine diphosphate + AMP + proton in the cytoplasm. 2-amino-4-hydroxy-6-hydroxymethyldihydropteridine diphosphokinase (EC 2.7.6.3), encoded by 879300.3.1190.peg.
- 2-Amino-4-hydroxy-6-hydroxymethyl-7,8-dihydropteridine diphosphate + 4-Aminobenzoate -> Dihydropteroate + Diphosphate in the cytoplasm. dihydropteroate synthase (EC 2.5.1.15), encoded by 879300.3.1177.peg or 879300.3.1185.peg.
- 5-formyltetrahydrofolate(2-) + ATP -> ADP + 5,10-Methenyltetrahydrofolate + hydrogenphosphate in the cytoplasm. 5-Formethyltetrahydrofolate Cyclo-Ligase (EC 6.3.3.2), encoded by G6Z82_RS03670 or HMPREF9214_RS00405.
- 5-Methyltetrahydrofolate + Nicotinamide adenine dinucleotide phosphate <-> 2 proton + 5,10-Methylenetetrahydrofolate + Nicotinamide adenine dinucleotide phosphate - reduced in the cytoplasm. methylenetetrahydrofolate reductase NADPH2 (EC 1.5.1.20), no gene assigned.
- GTP + Water -> Formamidopyrimidine nucleoside triphosphate in the cytoplasm. GTP 7, 8-8, 9-Dihydrolase (EC 3.5.4.16), encoded by HMPREF9214_RS05775.
- Formamidopyrimidine nucleoside triphosphate + Water -> 2,5-Diaminopyrimidine nucleoside triphosphate + Formate + proton in the cytoplasm. Formamidopyrimidine Nucleoside Triphosphate 7, 8-8, 9-Dihydrolase (EC 3.5.4.16), encoded by HMPREF9214_RS05775.
- 2,5-Diaminopyrimidine nucleoside triphosphate -> 2,5-Diamino-6-(5-triphosphoryl-3,4-trihydroxy-2-oxopentyl)- amino-4-oxopyrimidine in the cytoplasm. GTP 7, 8-8, 9-Dihydrolase (EC 3.5.4.16), encoded by HMPREF9214_RS05775.
- 7,8-dihydroneopterin 3-triphosphate(4-) + Water -> 2,5-Diamino-6-(5-triphosphoryl-3,4-trihydroxy-2-oxopentyl)- amino-4-oxopyrimidine in the cytoplasm. 2-Amino-4-Hydroxy-6- (Erythro-1, 2, 3-Trihydroxypropyl) Dihydropteridine Triphosphate 7, 8-8, 9-Dihydrolase (EC 3.5.4.16), encoded by HMPREF9214_RS05775.

Genes: HMPREF9214_RS00870, WP_006730116.1, HMPREF9214_RS04315, 879300.3.888_12.peg, 879300.3.1188_11_19.peg, 879300.3.206_11_19.peg, 879300.3.207_11_19.peg, 879300.3.1191_7.peg, HMPREF9214_RS05760, WP_006730963.1, 879300.3.1177.peg, 879300.3.1185.peg, HMPREF9214_RS05770, G6Z82_RS03670, HMPREF9214_RS00405, HMPREF9214_RS04470, WP_006730753.1, 879300.3.1190.peg, HMPREF9214_RS05775